ModelinRefCondition_sqdg160_c (bgoli/cbmpy-dev): Glutamate metabolism
Organism: an organism or community that the file does not name
6 reactions.
The model file names no subsystems; reactions are grouped by the subsystem or pathway that their identifiers have in BiGG, VMH, KEGG or MetaCyc, so a group may be only a fragment of its pathway.

1. Glutamate Decarboxylase (GLUDC), EC 4.1.1.15
   H+ + L-Glutamate → CO2 + 4-Aminobutanoate  (cytosol)

2. glutamate dehydrogenase (NADP) (GLUDy), EC 1.4.1.13, 1.4.1.3, 1.4.1.4
   H2O + Nicotinamide adenine dinucleotide phosphate + L-Glutamate ⇌ H+ + Nicotinamide adenine dinucleotide phosphate - reduced + 2-Oxoglutarate + Ammonium  (cytosol)

3. glutamate synthase (NADH2) (GLUSx), EC 1.4.1.14
   H+ + Nicotinamide adenine dinucleotide - reduced + 2-Oxoglutarate + L-Glutamine → Nicotinamide adenine dinucleotide + 2 L-Glutamate  (cytosol)

4. glutamine synthetase (GLNS), EC 6.3.1.2
   ATP + L-Glutamate + Ammonium → ADP + H+ + Phosphate + L-Glutamine  (cytosol)

5. glutaminase (GLUN), EC 1.4.1.13, 1.4.7.1, 3.5.1.2
   H2O + L-Glutamine → L-Glutamate + Ammonium  (cytosol)

6. glutamyl-tRNA(Gln) amidotransferase (GLNTRAT), EC 6.3.5.7
   ATP + H2O + L-Glutamine + L-Glutamyl-tRNA(Gln) → ADP + H+ + Phosphate + L-Glutamate + L-Glutaminyl-tRNA(Gln)  (cytosol)